# Cardiolipin Biosynthesis CL(18:1(9Z)/18:1(9Z)/22:6(4Z,7Z,10Z,13Z,16Z,19Z)/18:2(9Z,12Z)) (SMP0079290, PW080306)

Organism: Bos taurus
Category: Metabolic
Propagated by homology from PW029969

## Summary
Cardiolipin (CL) is an important component of the inner mitochondrial membrane where it constitutes about 20% of the total lipid composition. It is essential for the optimal function of numerous enzymes that are involved in mitochondrial energy metabolism. (Wikipedia) Cardiolipin biosynthesis occurs mainly in the mitochondria, but there also exists an alternative synthesis route for CDP-diacylglycerol that takes place in the endoplasmic reticulum. This second route may supplement this pathway. All membrane-localized enzymes are coloured dark green in the image. First, dihydroxyacetone phosphate (or glycerone phosphate) from glycolysis is used by the cytosolic enzyme glycerol-3-phosphate dehydrogenase [NAD(+)] to synthesize sn-glycerol 3-phosphate. Second, the mitochondrial outer membrane enzyme glycerol-3-phosphate acyltransferase esterifies an acyl-group to the sn-1 position of sn-glycerol 3-phosphate to form 1-acyl-sn-glycerol 3-phosphate (lysophosphatidic acid or LPA). Third, the enzyme 1-acyl-sn-glycerol-3-phosphate acyltransferase converts LPA into phosphatidic acid (PA or 1,2-diacyl-sn-glycerol 3-phosphate) by esterifying an acyl-group to the sn-2 position of the glycerol backbone. PA is then transferred to the inner mitochondrial membrane to continue cardiolipin synthesis. Fourth, magnesium-dependent phosphatidate cytidylyltransferase catalyzes the conversion of PA into CDP-diacylglycerol. Fifth, CDP-diacylglycerol--glycerol-3-phosphate 3-phosphatidyltransferase synthesizes phosphatidylglycerophosphate (PGP). Sixth, phosphatidylglycerophosphatase and protein-tyrosine phosphatase dephosphorylates PGP to form phosphatidylglycerol (PG). Last, cardiolipin synthase catalyzes the synthesis of cardiolipin by transferring a phosphatidyl group from a second CDP-diacylglycerol to PG. It requires a divalent metal cation cofactor.

## Proteins
Glycerol-3-phosphate dehydrogenase [NAD(+)], cytoplasmic (GPD1, Q5EA88); Phosphatidate cytidylyltransferase 2 (CDS2, A0JNC1); Dihydroxyacetone phosphate acyltransferase (GNPAT, A4IF87); CDP-diacylglycerol--glycerol-3-phosphate 3-phosphatidyltransferase, mitochondrial (PGS1, Q2KJ28); CRLS1 protein (CRLS1, A5PJS7); Protein tyrosine phosphatase, mitochondrial 1 (PTPMT1, Q2NKZ7); 1-acyl-sn-glycerol-3-phosphate acyltransferase delta (AGPAT4, Q5E9R2)

## Metabolites
CDP-DG(18:1(9Z)/18:1(9Z)); CDP-DG(22:6(4Z,7Z,10Z,13Z,16Z,19Z)/18:2(9Z,12Z)); CL(18:1(9Z)/18:1(9Z)/22:6(4Z,7Z,10Z,13Z,16Z,19Z)/18:2(9Z,12Z)); Coenzyme A; Cytidine monophosphate; Cytidine triphosphate; Dihydroxyacetone phosphate; Glycerol 3-phosphate; Hydrogen Ion; LPA(18:1(9Z)/0:0); NAD; NADH; Oleoyl-CoA; PA(18:1(9Z)/18:1(9Z)); PG(18:1(9Z)/18:1(9Z)); PGP(18:1(9Z)/18:1(9Z)); Phosphate; Pyrophosphate; Water

## Steps
1. NADH + Dihydroxyacetone phosphate + Hydrogen Ion => NAD + Glycerol 3-phosphate; enzyme: Glycerol-3-phosphate dehydrogenase [NAD(+)], cytoplasmic (GPD1)
2. Oleoyl-CoA + Glycerol 3-phosphate => Coenzyme A + LPA(18:1(9Z)/0:0); enzyme: Dihydroxyacetone phosphate acyltransferase (GNPAT)
3. LPA(18:1(9Z)/0:0) + Oleoyl-CoA => Coenzyme A + PA(18:1(9Z)/18:1(9Z)); enzyme: 1-acyl-sn-glycerol-3-phosphate acyltransferase delta (AGPAT4)
4. Transport: PA(18:1(9Z)/18:1(9Z)) [Mitochondrial Outer Membrane] => PA(18:1(9Z)/18:1(9Z)) [Mitochondrial Inner Membrane]
5. Cytidine triphosphate + PA(18:1(9Z)/18:1(9Z)) => CDP-DG(18:1(9Z)/18:1(9Z)) + Pyrophosphate; enzyme: Phosphatidate cytidylyltransferase 2 (CDS2); EC 2.7.7.41
6. CDP-DG(18:1(9Z)/18:1(9Z)) + Glycerol 3-phosphate => Cytidine monophosphate + PGP(18:1(9Z)/18:1(9Z)); enzyme: CDP-diacylglycerol--glycerol-3-phosphate 3-phosphatidyltransferase, mitochondrial (PGS1); EC 2.7.8.5
7. Water + PGP(18:1(9Z)/18:1(9Z)) => PG(18:1(9Z)/18:1(9Z)) + Phosphate; enzyme: Protein tyrosine phosphatase, mitochondrial 1 (PTPMT1)
8. CDP-DG(22:6(4Z,7Z,10Z,13Z,16Z,19Z)/18:2(9Z,12Z)) + PG(18:1(9Z)/18:1(9Z)) => Cytidine monophosphate + CL(18:1(9Z)/18:1(9Z)/22:6(4Z,7Z,10Z,13Z,16Z,19Z)/18:2(9Z,12Z)); enzyme: CRLS1 protein (CRLS1)

## Linked pathways
Glycolysis via Dihydroxyacetone phosphate

## References
PMID 22409430